Intracellular demand in an organism or community that the file does not name
Subsystem of GintestinalisAssemblageEP15 (maureencarey/paradigm), a genome-scale metabolic model of an organism or community that the file does not name. It holds 1 reaction.
The model file names no subsystems; reactions are grouped by the subsystem or pathway that their identifiers have in BiGG, VMH, KEGG or MetaCyc, so a group may be only a fragment of its pathway.

Boundary reactions, cytosol, leaves the system: biomass.